AGORA2 Haemophilus haemolyticus M19501: Fatty acid synthesis
Organism: Haemophilus haemolyticus M19501
107 reactions and 6 genes.
Reactions are grouped by the subsystem they have in other AGORA2 strains.

reaction | equation | compartment | EC | gene rule | PMID
EAR100x: enoyl-[acyl-carrier-protein] reductase (NADH) (n-C10:0) | proton + Nicotinamide adenine dinucleotide - reduced + trans-Dec-2-enoyl-[acyl-carrier protein] → Decanoyl-ACP (n-C10:0ACP) + Nicotinamide adenine dinucleotide | cytoplasm | 1.3.1.9 | g.23309.CDS.1678 | -
3OAS120: 3-oxoacyl-[acyl-carrier-protein] synthase (n-C12:0) | Decanoyl-ACP (n-C10:0ACP) + proton + Malonyl-[acyl-carrier protein] → 3-Oxododecanoyl-[acyl-carrier protein] + acyl carrier protein + Carbon dioxide | cytoplasm | 2.3.1.41 | (g.23309.CDS.213 and unknown gene) or g.23309.CDS.1783 | -
3OAR120: 3-oxoacyl-[acyl-carrier-protein] reductase (n-C12:0) | 3-Oxododecanoyl-[acyl-carrier protein] + proton + Nicotinamide adenine dinucleotide phosphate - reduced ⇌ (R)-3-Hydroxydodecanoyl-[acyl-carrier protein] + Nicotinamide adenine dinucleotide phosphate | cytoplasm | 1.1.1.100 | g.23309.CDS.869 | -
FAS140ACPrev: Fatty-acyl-ACP synthase (n-C14:0ACP), reversed | acyl carrier protein + Carbon dioxide + Water + Myristoyl-ACP (n-C14:0ACP) + 2 Nicotinamide adenine dinucleotide phosphate → Dodecanoyl-ACP (n-C12:0ACP) + 3 proton + Malonyl-[acyl-carrier protein] + 2 Nicotinamide adenine dinucleotide phosphate - reduced | cytoplasm | - | - | -
3OAS140: 3-oxoacyl-[acyl-carrier-protein] synthase (n-C14:0) | Dodecanoyl-ACP (n-C12:0ACP) + proton + Malonyl-[acyl-carrier protein] → 3-Oxotetradecanoyl-[acyl-carrier protein] + acyl carrier protein + Carbon dioxide | cytoplasm | 2.3.1.41 | (unknown gene and g.23309.CDS.213) or g.23309.CDS.1783 | -
3OAR140: 3-oxoacyl-[acyl-carrier-protein] reductase (n-C14:0) | 3-Oxotetradecanoyl-[acyl-carrier protein] + proton + Nicotinamide adenine dinucleotide phosphate - reduced ⇌ (R)-3-Hydroxytetradecanoyl-[acyl-carrier protein] + Nicotinamide adenine dinucleotide phosphate | cytoplasm | 1.1.1.100 | g.23309.CDS.869 | -
3OAS100: 3-oxoacyl-[acyl-carrier-protein] synthase (n-C10:0) | proton + Malonyl-[acyl-carrier protein] + Octanoyl-ACP (n-C8:0ACP) → 3-Oxodecanoyl-[acyl-carrier protein] + acyl carrier protein + Carbon dioxide | cytoplasm | 2.3.1.41 | (unknown gene and g.23309.CDS.213) or g.23309.CDS.1783 | -
3OAR100: 3-oxoacyl-[acyl-carrier-protein] reductase (n-C10:0) | 3-Oxodecanoyl-[acyl-carrier protein] + proton + Nicotinamide adenine dinucleotide phosphate - reduced ⇌ (R)-3-Hydroxydecanoyl-[acyl-carrier protein] + Nicotinamide adenine dinucleotide phosphate | cytoplasm | 1.1.1.100 | g.23309.CDS.869 | -
3OAS10M11: 10-methyl-undecanoyl-ACPmalonyl-[acyl-carrier-protein] C-acyltransferase (decarboxylating) | 10-methyl-undecanoyl-ACP + proton + Malonyl-[acyl-carrier protein] → 12-methyl-3-oxo-tridecanoyl-ACP + acyl carrier protein + Carbon dioxide | cytoplasm | 2.3.1.41 | g.23309.CDS.213 and unknown gene | -
3OAR12M13: 12-methyl-3-oxo-tridecanoyl-ACPNADP+ oxidoreductase | 12-methyl-3-oxo-tridecanoyl-ACP + proton + Nicotinamide adenine dinucleotide phosphate - reduced ⇌ 12-methyl-3-hydroxy-tridecanoyl-ACP + Nicotinamide adenine dinucleotide phosphate | cytoplasm | 1.1.1.100 | g.23309.CDS.869 | -
3OAS10M12: 10-methyl-dodecanoyl-ACPmalonyl-[acyl-carrier-protein] C-acyltransferase (decarboxylating) | 10-methyl-dodecanoyl-ACP + proton + Malonyl-[acyl-carrier protein] → 12-methyl-3-oxo-tetra-decanoyl-ACP + acyl carrier protein + Carbon dioxide | cytoplasm | 2.3.1.41 | g.23309.CDS.213 and unknown gene | -
3OAR12M14: 12-methyl-3-oxo-tetra-decanoyl-ACPNADP+ oxidoreductase | 12-methyl-3-oxo-tetra-decanoyl-ACP + proton + Nicotinamide adenine dinucleotide phosphate - reduced ⇌ 12-methyl-3-hydroxy-tetra-decanoyl-ACP + Nicotinamide adenine dinucleotide phosphate | cytoplasm | 1.1.1.100 | g.23309.CDS.869 | -
3HAD12M14: 12-methyl-3-hydroxy-tetra-decanoyl-ACP hydro-lyase | 12-methyl-3-hydroxy-tetra-decanoyl-ACP → 12-methyl-trans-tetra-dec-2-enoyl-ACP + Water | cytoplasm | 4.2.1.59 | - | -
EAR12M14x: 12-methyl-trans-tetra-dec-2-enoyl-ACPNAD+ oxidoreductase (A-specific) | 12-methyl-trans-tetra-dec-2-enoyl-ACP + proton + Nicotinamide adenine dinucleotide - reduced → 12-methyl-tetra-decanoyl-ACP + Nicotinamide adenine dinucleotide | cytoplasm | 1.3.1.9 | g.23309.CDS.1678 | -
3OAS12M14: 12-methyl-tetra-decanoyl-ACPmalonyl-[acyl-carrier-protein] C-acyltransferase (decarboxylating) | 12-methyl-tetra-decanoyl-ACP + proton + Malonyl-[acyl-carrier protein] → 14-methyl-3-oxo-hexa-decanoyl-ACP + acyl carrier protein + Carbon dioxide | cytoplasm | 2.3.1.41 | unknown gene and g.23309.CDS.213 | -
3OAR14M16: 14-methyl-3-oxo-hexa-decanoyl-ACPNADP+ oxidoreductase | 14-methyl-3-oxo-hexa-decanoyl-ACP + proton + Nicotinamide adenine dinucleotide phosphate - reduced ⇌ 14-methyl-3-hydroxy-hexa-decanoyl-ACP + Nicotinamide adenine dinucleotide phosphate | cytoplasm | 1.1.1.100 | g.23309.CDS.869 | -
3HAD14M16: 14-methyl-3-hydroxy-hexa-decanoyl-ACP hydro-lyase | 14-methyl-3-hydroxy-hexa-decanoyl-ACP → 14-methyl-trans-hexa-dec-2-enoyl-ACP + Water | cytoplasm | 4.2.1.59 | - | -
EAR14M16x: 14-methyl-trans-hexa-dec-2-enoyl-ACPNAD+ oxidoreductase (A-specific) | 14-methyl-trans-hexa-dec-2-enoyl-ACP + proton + Nicotinamide adenine dinucleotide - reduced → 14-methyl-hexa-decanoyl-ACP + Nicotinamide adenine dinucleotide | cytoplasm | 1.3.1.9 | g.23309.CDS.1678 | -
3OAS11M12: 11-methyl-dodecanoyl-ACPmalonyl-[acyl-carrier-protein] C-acyltransferase (decarboxylating) | 11-methyl-dodecanoyl-ACP + proton + Malonyl-[acyl-carrier protein] → 13-methyl-3-oxo-tetra-decanoyl-ACP + acyl carrier protein + Carbon dioxide | cytoplasm | 2.3.1.41 | g.23309.CDS.213 and unknown gene | -
3OAR13M14: 13-methyl-3-oxo-tetra-decanoyl-ACPNADP+ oxidoreductase | 13-methyl-3-oxo-tetra-decanoyl-ACP + proton + Nicotinamide adenine dinucleotide phosphate - reduced ⇌ 13-methyl-3-hydroxy-tetra-decanoyl-ACP + Nicotinamide adenine dinucleotide phosphate | cytoplasm | 1.1.1.100 | g.23309.CDS.869 | -
3HAD13M14: 13-methyl-3-hydroxy-tetra-decanoyl-ACP hydro-lyase | 13-methyl-3-hydroxy-tetra-decanoyl-ACP → 13-methyl-trans-tetra-dec-2-enoyl-ACP + Water | cytoplasm | 4.2.1.59 | - | -
EAR13M14x: 13-methyl-trans-tetra-dec-2-enoyl-ACPNAD+ oxidoreductase (A-specific) | 13-methyl-trans-tetra-dec-2-enoyl-ACP + proton + Nicotinamide adenine dinucleotide - reduced → 13-methyl-tetra-decanoyl-ACP + Nicotinamide adenine dinucleotide | cytoplasm | 1.3.1.9 | g.23309.CDS.1678 | -
3OAS13M14: 13-methyl-tetra-decanoyl-ACPmalonyl-[acyl-carrier-protein] C-acyltransferase (decarboxylating) | 13-methyl-tetra-decanoyl-ACP + proton + Malonyl-[acyl-carrier protein] → 15-methyl-3-oxo-hexa-decanoyl-ACP + acyl carrier protein + Carbon dioxide | cytoplasm | 2.3.1.41 | g.23309.CDS.213 and unknown gene | -
3OAR15M16: 15-methyl-3-oxo-hexa-decanoyl-ACPNADP+ oxidoreductase | 15-methyl-3-oxo-hexa-decanoyl-ACP + proton + Nicotinamide adenine dinucleotide phosphate - reduced ⇌ 15-methyl-3-hydroxy-hexa-decanoyl-ACP + Nicotinamide adenine dinucleotide phosphate | cytoplasm | 1.1.1.100 | g.23309.CDS.869 | -
3HAD15M16: 15-methyl-3-hydroxy-hexa-decanoyl-ACP hydro-lyase | 15-methyl-3-hydroxy-hexa-decanoyl-ACP → 15-methyl-trans-hexa-dec-2-enoyl-ACP + Water | cytoplasm | 4.2.1.59 | - | -
EAR15M16x: 15-methyl-trans-hexa-dec-2-enoyl-ACPNAD+ oxidoreductase (A-specific) | 15-methyl-trans-hexa-dec-2-enoyl-ACP + proton + Nicotinamide adenine dinucleotide - reduced → 15-methyl-hexa-decanoyl-ACP + Nicotinamide adenine dinucleotide | cytoplasm | 1.3.1.9 | g.23309.CDS.1678 | -
3OAS121: 3-oxoacyl-[acyl-carrier-protein] synthase (n-C12:1) | cis-dec-3-enoyl-[acyl-carrier protein] (n-C10:1) + proton + Malonyl-[acyl-carrier protein] → 3-oxo-cis-dodec-5-enoyl-[acyl-carrier protein] + acyl carrier protein + Carbon dioxide | cytoplasm | 2.3.1.41 | - | -
3OAS12M13: 12-methyl-tridecanoyl-ACPmalonyl-[acyl-carrier-protein] C-acyltransferase (decarboxylating) | 12-methyl-tridecanoyl-ACP + proton + Malonyl-[acyl-carrier protein] → 14-methyl-3-oxo-pentadecanoyl-ACP + acyl carrier protein + Carbon dioxide | cytoplasm | 2.3.1.41 | g.23309.CDS.213 and unknown gene | -
3OAR14M15: 14-methyl-3-oxo-pentadecanoyl-ACPNADP+ oxidoreductase | 14-methyl-3-oxo-pentadecanoyl-ACP + proton + Nicotinamide adenine dinucleotide phosphate - reduced ⇌ 14-methyl-3-hydroxy-pentadecanoyl-ACP + Nicotinamide adenine dinucleotide phosphate | cytoplasm | 1.1.1.100 | g.23309.CDS.869 | -
3OAS141: 3-oxoacyl-[acyl-carrier-protein] synthase (n-C14:1) | cis-dodec-5-enoyl-[acyl-carrier protein] (n-C12:1) + proton + Malonyl-[acyl-carrier protein] → 3-oxo-cis-myristol-7-eoyl-[acyl-carrier protein] + acyl carrier protein + Carbon dioxide | cytoplasm | 2.3.1.41 | - | -
3OAS160: 3-oxoacyl-[acyl-carrier-protein] synthase (n-C16:0) | proton + Malonyl-[acyl-carrier protein] + Myristoyl-ACP (n-C14:0ACP) → 3-Oxohexadecanoyl-[acyl-carrier protein] + acyl carrier protein + Carbon dioxide | cytoplasm | 2.3.1.41 | (g.23309.CDS.213 and unknown gene) or g.23309.CDS.1783 | -
3OAR160: 3-oxoacyl-[acyl-carrier-protein] reductase (n-C16:0) | 3-Oxohexadecanoyl-[acyl-carrier protein] + proton + Nicotinamide adenine dinucleotide phosphate - reduced ⇌ R-3-hydroxypalmitoyl-[acyl-carrier protein] + Nicotinamide adenine dinucleotide phosphate | cytoplasm | 1.1.1.100 | g.23309.CDS.869 | -
3OAS161: 3-oxoacyl-[acyl-carrier-protein] synthase (n-C16:1) | proton + Malonyl-[acyl-carrier protein] + cis-tetradec-7-enoyl-[acyl-carrier protein] (n-C14:1) → 3-oxo-cis-palm-9-eoyl-[acyl-carrier protein] + acyl carrier protein + Carbon dioxide | cytoplasm | 2.3.1.41 | - | -
3OAS180: 3-oxoacyl-[acyl-carrier-protein] synthase (n-C18:0) | proton + Malonyl-[acyl-carrier protein] + Palmitoyl-ACP (n-C16:0ACP) → 3-Oxooctadecanoyl-[acyl-carrier protein] + acyl carrier protein + Carbon dioxide | cytoplasm | 2.3.1.41 | unknown gene and g.23309.CDS.213 | -
3OAR180: 3-oxoacyl-[acyl-carrier-protein] reductase (n-C18:0) | 3-Oxooctadecanoyl-[acyl-carrier protein] + proton + Nicotinamide adenine dinucleotide phosphate - reduced ⇌ (R)-3-Hydroxyoctadecanoyl-[acyl-carrier protein] + Nicotinamide adenine dinucleotide phosphate | cytoplasm | 1.1.1.100 | g.23309.CDS.869 | -
3OAS181: 3-oxoacyl-[acyl-carrier-protein] synthase (n-C18:1) | proton + cis-hexadec-9-enoyl-[acyl-carrier protein] (n-C16:1) + Malonyl-[acyl-carrier protein] → 3-oxo-cis-vacc-11-enoyl-[acyl-carrier protein] + acyl carrier protein + Carbon dioxide | cytoplasm | 2.3.1.41 | - | -
3OAS2M3: 2-methylpropionyl-ACPmalonyl-[acyl-carrier-protein] C-acyltransferase (decarboxylating) | 2-methylpropionyl-ACP,isobutyryl-ACP + proton + Malonyl-[acyl-carrier protein] → 4-methyl-3-oxo-pentanoyl-ACP + acyl carrier protein + Carbon dioxide | cytoplasm | 2.3.1.41 | g.23309.CDS.213 and unknown gene | -
3OAR4M5: 4-methyl-3-oxo-pentanoyl-ACPNADP+ oxidoreductase | 4-methyl-3-oxo-pentanoyl-ACP + proton + Nicotinamide adenine dinucleotide phosphate - reduced ⇌ 4-methyl-3-hydroxy-pentanoyl-ACP + Nicotinamide adenine dinucleotide phosphate | cytoplasm | 1.1.1.100 | g.23309.CDS.869 | -
3OAS3M4: 3-methylbutanoyl-ACPmalonyl-[acyl-carrier-protein] C-acyltransferase (decarboxylating) | 3-methylbutanoyl-ACP,isovaleryl-ACP + proton + Malonyl-[acyl-carrier protein] → 5-methyl-3-oxo-hexanoyl-ACP + acyl carrier protein + Carbon dioxide | cytoplasm | 2.3.1.41 | unknown gene and g.23309.CDS.213 | -
3OAR5M6: 5-methyl-3-oxo-hexanoyl-ACPNADP+ oxidoreductase | 5-methyl-3-oxo-hexanoyl-ACP + proton + Nicotinamide adenine dinucleotide phosphate - reduced ⇌ 5-methyl-3-hydroxy-hexanoyl-ACP + Nicotinamide adenine dinucleotide phosphate | cytoplasm | 1.1.1.100 | g.23309.CDS.869 | -
3HAD5M6: 5-methyl-3-hydroxy-hexanoyl-ACP hydro-lyase | 5-methyl-3-hydroxy-hexanoyl-ACP → 5-methyl-trans-hex-2-enoyl-ACP + Water | cytoplasm | 4.2.1.59 | - | -
EAR5M6x: 5-methyl-trans-hex-2-enoyl-ACPNAD+ oxidoreductase (A-specific) | 5-methyl-trans-hex-2-enoyl-ACP + proton + Nicotinamide adenine dinucleotide - reduced → 5-methyl-hexanoyl-ACP + Nicotinamide adenine dinucleotide | cytoplasm | 1.3.1.9 | g.23309.CDS.1678 | -
3OAS5M6: 5-methyl-hexanoyl-ACPmalonyl-[acyl-carrier-protein] C-acyltransferase (decarboxylating) | 5-methyl-hexanoyl-ACP + proton + Malonyl-[acyl-carrier protein] → 7-methyl-3-oxo-octanoyl-ACP + acyl carrier protein + Carbon dioxide | cytoplasm | 2.3.1.41 | unknown gene and g.23309.CDS.213 | -
3OAR7M8: 7-methyl-3-oxo-octanoyl-ACPNADP+ oxidoreductase | 7-methyl-3-oxo-octanoyl-ACP + proton + Nicotinamide adenine dinucleotide phosphate - reduced ⇌ 7-methyl-3-hydroxy-octanoyl-ACP + Nicotinamide adenine dinucleotide phosphate | cytoplasm | 1.1.1.100 | g.23309.CDS.869 | -
3HAD7M8: 7-methyl-3-hydroxy-octanoyl-ACP hydro-lyase | 7-methyl-3-hydroxy-octanoyl-ACP → 7-methyl-trans-oct-2-enoyl-ACP + Water | cytoplasm | 4.2.1.59 | - | -
EAR7M8x: 7-methyl-trans-oct-2-enoyl-ACPNAD+ oxidoreductase (A-specific) | 7-methyl-trans-oct-2-enoyl-ACP + proton + Nicotinamide adenine dinucleotide - reduced → 7-methyl-octanoyl-ACP + Nicotinamide adenine dinucleotide | cytoplasm | 1.3.1.9 | g.23309.CDS.1678 | -
3OAS7M8: 7-methyl-octanoyl-ACPmalonyl-[acyl-carrier-protein] C-acyltransferase (decarboxylating) | 7-methyl-octanoyl-ACP + proton + Malonyl-[acyl-carrier protein] → 9-methyl-3-oxo-decanoyl-ACP + acyl carrier protein + Carbon dioxide | cytoplasm | 2.3.1.41 | g.23309.CDS.213 and unknown gene | -
3OAR9M10: 9-methyl-3-oxo-decanoyl-ACPNADP+ oxidoreductase | 9-methyl-3-oxo-decanoyl-ACP + proton + Nicotinamide adenine dinucleotide phosphate - reduced ⇌ 9-methyl-3-hydroxy-decanoyl-ACP + Nicotinamide adenine dinucleotide phosphate | cytoplasm | 1.1.1.100 | g.23309.CDS.869 | -
3HAD9M10: 9-methyl-3-hydroxy-decanoyl-ACP hydro-lyase | 9-methyl-3-hydroxy-decanoyl-ACP → 9-methyl-trans-dec-2-enoyl-ACP + Water | cytoplasm | 4.2.1.59 | - | -
EAR9M10x: 9-methyl-trans-dec-2-enoyl-ACPNAD+ oxidoreductase (A-specific) | 9-methyl-trans-dec-2-enoyl-ACP + proton + Nicotinamide adenine dinucleotide - reduced → 9-methyl-decanoyl-ACP + Nicotinamide adenine dinucleotide | cytoplasm | 1.3.1.9 | g.23309.CDS.1678 | -
3OAS9M10: 9-methyl-decanoyl-ACPmalonyl-[acyl-carrier-protein] C-acyltransferase (decarboxylating) | 9-methyl-decanoyl-ACP + proton + Malonyl-[acyl-carrier protein] → 11-methyl-3-oxo-dodecanoyl-ACP + acyl carrier protein + Carbon dioxide | cytoplasm | 2.3.1.41 | g.23309.CDS.213 and unknown gene | -
3OAR11M12: 11-methyl-3-oxo-dodecanoyl-ACPNADP+ oxidoreductase | 11-methyl-3-oxo-dodecanoyl-ACP + proton + Nicotinamide adenine dinucleotide phosphate - reduced ⇌ 11-methyl-3-hydroxy-dodecanoyl-ACP + Nicotinamide adenine dinucleotide phosphate | cytoplasm | 1.1.1.100 | g.23309.CDS.869 | -
3HAD11M12: 11-methyl-3-hydroxy-dodecanoyl-ACP hydro-lyase | 11-methyl-3-hydroxy-dodecanoyl-ACP → 11-methyl-trans-dodec-2-enoyl-ACP + Water | cytoplasm | 4.2.1.59 | - | -
EAR11M12x: 11-methyl-trans-dodec-2-enoyl-ACPNAD+ oxidoreductase (A-specific) | 11-methyl-trans-dodec-2-enoyl-ACP + proton + Nicotinamide adenine dinucleotide - reduced → 11-methyl-dodecanoyl-ACP + Nicotinamide adenine dinucleotide | cytoplasm | 1.3.1.9 | g.23309.CDS.1678 | -
3OAS4M3O6: 4-methyl-3-oxo-hexanoyl-ACPmalonyl-[acyl-carrier-protein] C-acyltransferase (decarboxylating) | 2-methylbutanoyl-ACP,2-methylbutyryl-ACP + proton + Malonyl-[acyl-carrier protein] → 4-methyl-3-oxo-hexanoyl-ACP + acyl carrier protein + Carbon dioxide | cytoplasm | 2.3.1.41 | unknown gene and g.23309.CDS.213 | -
3OAR4M6: 4-methyl-3-oxo-hexanoyl-ACPNADP+ oxidoreductase | 4-methyl-3-oxo-hexanoyl-ACP + proton + Nicotinamide adenine dinucleotide phosphate - reduced ⇌ 4-methyl-3-hydroxy-hexanoyl-ACP + Nicotinamide adenine dinucleotide phosphate | cytoplasm | 1.1.1.100 | g.23309.CDS.869 | -
3HAD4M6: 4-methyl-3-hydroxy-hexanoyl-ACP hydro-lyase | 4-methyl-3-hydroxy-hexanoyl-ACP → 4-methyl-trans-hex-2-enoyl-ACP + Water | cytoplasm | 4.2.1.59 | - | -
EAR4M6x: 4-methyl-trans-hex-2-enoyl-ACPNAD+ oxidoreductase (A-specific) | 4-methyl-trans-hex-2-enoyl-ACP + proton + Nicotinamide adenine dinucleotide - reduced → 4-methyl-hexanoyl-ACP + Nicotinamide adenine dinucleotide | cytoplasm | 1.3.1.9 | g.23309.CDS.1678 | -
3OAS4M6: 4-methyl-hexanoyl-ACPmalonyl-[acyl-carrier-protein] C-acyltransferase (decarboxylating) | 4-methyl-hexanoyl-ACP + proton + Malonyl-[acyl-carrier protein] → 6-methyl-3-oxo-octanoyl-ACP + acyl carrier protein + Carbon dioxide | cytoplasm | 2.3.1.41 | unknown gene and g.23309.CDS.213 | -
3OAR6M8: 6-methyl-3-oxo-octanoyl-ACPNADP+ oxidoreductase | 6-methyl-3-oxo-octanoyl-ACP + proton + Nicotinamide adenine dinucleotide phosphate - reduced ⇌ 6-methyl-3-hydroxy-octanoyl-ACP + Nicotinamide adenine dinucleotide phosphate | cytoplasm | 1.1.1.100 | g.23309.CDS.869 | -
3HAD6M8: 6-methyl-3-hydroxy-octanoyl-ACP hydro-lyase | 6-methyl-3-hydroxy-octanoyl-ACP → 6-methyl-trans-oct-2-enoyl-ACP + Water | cytoplasm | 4.2.1.59 | - | -
EAR6M8x: 6-methyl-trans-oct-2-enoyl-ACPNAD+ oxidoreductase (A-specific) | 6-methyl-trans-oct-2-enoyl-ACP + proton + Nicotinamide adenine dinucleotide - reduced → 6-methyl-octanoyl-ACP + Nicotinamide adenine dinucleotide | cytoplasm | 1.3.1.9 | g.23309.CDS.1678 | -
3OAS6M8: 6-methyl-octanoyl-ACPmalonyl-[acyl-carrier-protein] C-acyltransferase (decarboxylating) | 6-methyl-octanoyl-ACP + proton + Malonyl-[acyl-carrier protein] → 8-methyl-3-oxo-decanoyl-ACP + acyl carrier protein + Carbon dioxide | cytoplasm | 2.3.1.41 | unknown gene and g.23309.CDS.213 | -
3OAR8M10: 8-methyl-3-oxo-decanoyl-ACPNADP+ oxidoreductase | 8-methyl-3-oxo-decanoyl-ACP + proton + Nicotinamide adenine dinucleotide phosphate - reduced ⇌ 8-methyl-3-hydroxy-decanoyl-ACP + Nicotinamide adenine dinucleotide phosphate | cytoplasm | 1.1.1.100 | g.23309.CDS.869 | -
3HAD8M10: 8-methyl-3-hydroxy-decanoyl-ACP hydro-lyase | 8-methyl-3-hydroxy-decanoyl-ACP → 8-methyl-trans-dec-2-enoyl-ACP + Water | cytoplasm | 4.2.1.59 | - | -
EAR8M10x: 8-methyl-trans-dec-2-enoyl-ACPNAD+ oxidoreductase (A-specific) | 8-methyl-trans-dec-2-enoyl-ACP + proton + Nicotinamide adenine dinucleotide - reduced → 8-methyl-decanoyl-ACP + Nicotinamide adenine dinucleotide | cytoplasm | 1.3.1.9 | g.23309.CDS.1678 | -
3OAS8M10: 8-methyl-decanoyl-ACPmalonyl-[acyl-carrier-protein] C-acyltransferase (decarboxylating) | 8-methyl-decanoyl-ACP + proton + Malonyl-[acyl-carrier protein] → 10-methyl-3-oxo-dodecanoyl-ACP + acyl carrier protein + Carbon dioxide | cytoplasm | 2.3.1.41 | g.23309.CDS.213 and unknown gene | -
3OAR10M12: 10-methyl-3-oxo-dodecanoyl-ACPNADP+ oxidoreductase | 10-methyl-3-oxo-dodecanoyl-ACP + proton + Nicotinamide adenine dinucleotide phosphate - reduced ⇌ 10-methyl-3-hydroxy-dodecanoyl-ACP + Nicotinamide adenine dinucleotide phosphate | cytoplasm | 1.1.1.100 | g.23309.CDS.869 | -
3HAD10M12: 10-methyl-3-hydroxy-dodecanoyl-ACP hydro-lyase | 10-methyl-3-hydroxy-dodecanoyl-ACP → 10-methyl-trans-dodec-2-enoyl-ACP + Water | cytoplasm | 4.2.1.59 | - | -
EAR10M12x: 10-methyl-trans-dodec-2-enoyl-ACPNAD+ oxidoreductase (A-specific) | 10-methyl-trans-dodec-2-enoyl-ACP + proton + Nicotinamide adenine dinucleotide - reduced → 10-methyl-dodecanoyl-ACP + Nicotinamide adenine dinucleotide | cytoplasm | 1.3.1.9 | g.23309.CDS.1678 | -
3OAS4M5: 4-methyl-pentanoyl-ACPmalonyl-[acyl-carrier-protein] C-acyltransferase (decarboxylating) | 4-methyl-pentanoyl-ACP + proton + Malonyl-[acyl-carrier protein] → 6-methyl-3-oxo-heptanoyl-ACP + acyl carrier protein + Carbon dioxide | cytoplasm | 2.3.1.41 | g.23309.CDS.213 and unknown gene | -
3OAR6M7: 6-methyl-3-oxo-heptanoyl-ACPNADP+ oxidoreductase | 6-methyl-3-oxo-heptanoyl-ACP + proton + Nicotinamide adenine dinucleotide phosphate - reduced ⇌ 6-methyl-3-hydroxy-heptanoyl-ACP + Nicotinamide adenine dinucleotide phosphate | cytoplasm | 1.1.1.100 | g.23309.CDS.869 | -
3OAS60: 3-oxoacyl-[acyl-carrier-protein] synthase (n-C6:0) | Butyryl-ACP (n-C4:0ACP) + proton + Malonyl-[acyl-carrier protein] → 3-Oxohexanoyl-[acyl-carrier protein] + acyl carrier protein + Carbon dioxide | cytoplasm | 2.3.1.41 | (g.23309.CDS.213 and unknown gene) or g.23309.CDS.1783 | -
3OAR60: 3-oxoacyl-[acyl-carrier-protein] reductase (n-C6:0) | 3-Oxohexanoyl-[acyl-carrier protein] + proton + Nicotinamide adenine dinucleotide phosphate - reduced ⇌ (R)-3-Hydroxyhexanoyl-[acyl-carrier protein] + Nicotinamide adenine dinucleotide phosphate | cytoplasm | 1.1.1.100 | g.23309.CDS.869 | -
3OAS6M7: 6-methyl-heptanoyl-ACPmalonyl-[acyl-carrier-protein] C-acyltransferase (decarboxylating) | 6-methyl-heptanoyl-ACP + proton + Malonyl-[acyl-carrier protein] → 8-methyl-3-oxo-nonanoyl-ACP + acyl carrier protein + Carbon dioxide | cytoplasm | 2.3.1.41 | g.23309.CDS.213 and unknown gene | -
3OAR8M9: 8-methyl-3-oxo-nonanoyl-ACPNADP+ oxidoreductase | 8-methyl-3-oxo-nonanoyl-ACP + proton + Nicotinamide adenine dinucleotide phosphate - reduced ⇌ 8-methyl-3-hydroxy-nonanoyl-ACP + Nicotinamide adenine dinucleotide phosphate | cytoplasm | 1.1.1.100 | g.23309.CDS.869 | -
3OAS80: 3-oxoacyl-[acyl-carrier-protein] synthase (n-C8:0) | proton + Hexanoyl-ACP (n-C6:0ACP) + Malonyl-[acyl-carrier protein] → 3-Oxooctanoyl-[acyl-carrier protein] + acyl carrier protein + Carbon dioxide | cytoplasm | 2.3.1.41 | (unknown gene and g.23309.CDS.213) or g.23309.CDS.1783 | -
3OAR80: 3-oxoacyl-[acyl-carrier-protein] reductase (n-C8:0) | 3-Oxooctanoyl-[acyl-carrier protein] + proton + Nicotinamide adenine dinucleotide phosphate - reduced ⇌ (R)-3-Hydroxyoctanoyl-[acyl-carrier protein] + Nicotinamide adenine dinucleotide phosphate | cytoplasm | 1.1.1.100 | g.23309.CDS.869 | -
3OAS8M9: 8-methyl-nonanoyl-ACPmalonyl-[acyl-carrier-protein] C-acyltransferase (decarboxylating) | 8-methyl-nonanoyl-ACP + proton + Malonyl-[acyl-carrier protein] → 10-methyl-3-oxo-undecanoyl-ACP + acyl carrier protein + Carbon dioxide | cytoplasm | 2.3.1.41 | unknown gene and g.23309.CDS.213 | -
3OAR10M11: 10-methyl-3-oxo-undecanoyl-ACPNADP+ oxidoreductase | 10-methyl-3-oxo-undecanoyl-ACP + proton + Nicotinamide adenine dinucleotide phosphate - reduced ⇌ 10-methyl-3-hydroxy-undecanoyl-ACP + Nicotinamide adenine dinucleotide phosphate | cytoplasm | 1.1.1.100 | g.23309.CDS.869 | -
KAS14: beta-ketoacyl-ACP synthase | Acetyl-ACP + proton + Malonyl-[acyl-carrier protein] → acyl carrier protein + Acetoacetyl-ACP + Carbon dioxide | cytoplasm | 2.3.1.41 | (g.23309.CDS.213 and unknown gene) or g.23309.CDS.1783 | -
3OAR40: 3-oxoacyl-[acyl-carrier-protein] reductase (n-C4:0) | Acetoacetyl-ACP + proton + Nicotinamide adenine dinucleotide phosphate - reduced ⇌ (3R)-3-Hydroxyacyl-[acyl-carrier protein] + Nicotinamide adenine dinucleotide phosphate | cytoplasm | 1.1.1.100 | g.23309.CDS.869 | -
EAR10M11x: 10-methyl-trans-undec-2-enoyl-ACPNAD+ oxidoreductase (A-specific) | 10-methyl-trans-undec-2-enoyl-ACP + proton + Nicotinamide adenine dinucleotide - reduced → 10-methyl-undecanoyl-ACP + Nicotinamide adenine dinucleotide | cytoplasm | 1.3.1.9 | g.23309.CDS.1678 | -
EAR120x: enoyl-[acyl-carrier-protein] reductase (NADH) (n-C12:0) | proton + Nicotinamide adenine dinucleotide - reduced + trans-Dodec-2-enoyl-[acyl-carrier protein] → Dodecanoyl-ACP (n-C12:0ACP) + Nicotinamide adenine dinucleotide | cytoplasm | 1.3.1.9 | g.23309.CDS.1678 | -
EAR121x: enoyl-[acyl-carrier-protein] reductase (NADH) (n-C12:1) | proton + Nicotinamide adenine dinucleotide - reduced + trans-3-cis-5-dodecenoyl-[acyl-carrier protein] → cis-dodec-5-enoyl-[acyl-carrier protein] (n-C12:1) + Nicotinamide adenine dinucleotide | cytoplasm | 1.3.1.9 | - | -
EAR12M13x: 12-methyl-trans-tridec-2-enoyl-ACPNAD+ oxidoreductase (A-specific) | 12-methyl-trans-tridec-2-enoyl-ACP + proton + Nicotinamide adenine dinucleotide - reduced → 12-methyl-tridecanoyl-ACP + Nicotinamide adenine dinucleotide | cytoplasm | 1.3.1.9 | g.23309.CDS.1678 | -
EAR140x: enoyl-[acyl-carrier-protein] reductase (NADH) (n-C14:0) | proton + Nicotinamide adenine dinucleotide - reduced + trans-Tetradec-2-enoyl-[acyl-carrier protein] → Myristoyl-ACP (n-C14:0ACP) + Nicotinamide adenine dinucleotide | cytoplasm | 1.3.1.9 | g.23309.CDS.1678 | -
EAR14M15x: 14-methyl-trans-pentadec-2-enoyl-ACPNAD+ oxidoreductase (A-specific) | 14-methyl-trans-pentadec-2-enoyl-ACP + proton + Nicotinamide adenine dinucleotide - reduced → 14-methyl-pentadecanoyl-ACP + Nicotinamide adenine dinucleotide | cytoplasm | 1.3.1.9 | g.23309.CDS.1678 | -
EAR160x: enoyl-[acyl-carrier-protein] reductase (NADH) (n-C16:0) | proton + Nicotinamide adenine dinucleotide - reduced + trans-Hexadec-2-enoyl-[acyl-carrier protein] → Nicotinamide adenine dinucleotide + Palmitoyl-ACP (n-C16:0ACP) | cytoplasm | 1.3.1.9 | g.23309.CDS.1678 | -
EAR180x: enoyl-[acyl-carrier-protein] reductase (NADH) (n-C18:0) | proton + Nicotinamide adenine dinucleotide - reduced + trans-octadec-2-enoyl-[acyl-carrier protein] → Nicotinamide adenine dinucleotide + Octadecanoyl-ACP (n-C18:0ACP) | cytoplasm | 1.3.1.9 | g.23309.CDS.1678 | -
EAR40x: enoyl-[acyl-carrier-protein] reductase (NADH) (n-C4:0) | But-2-enoyl-[acyl-carrier protein] + proton + Nicotinamide adenine dinucleotide - reduced → Butyryl-ACP (n-C4:0ACP) + Nicotinamide adenine dinucleotide | cytoplasm | 1.3.1.9 | g.23309.CDS.1678 | -
EAR4M5x: 4-methyl-trans-pent-2-enoyl-ACPNAD+ oxidoreductase (A-specific) | 4-methyl-trans-pent-2-enoyl-ACP + proton + Nicotinamide adenine dinucleotide - reduced → 4-methyl-pentanoyl-ACP + Nicotinamide adenine dinucleotide | cytoplasm | 1.3.1.9 | g.23309.CDS.1678 | -
EAR60x: enoyl-[acyl-carrier-protein] reductase (NADH) (n-C6:0) | proton + Nicotinamide adenine dinucleotide - reduced + trans-Hex-2-enoyl-[acyl-carrier protein] → Hexanoyl-ACP (n-C6:0ACP) + Nicotinamide adenine dinucleotide | cytoplasm | 1.3.1.9 | g.23309.CDS.1678 | -
EAR6M7x: 6-methyl-trans-hept-2-enoyl-ACPNAD+ oxidoreductase (A-specific) | 6-methyl-trans-hept-2-enoyl-ACP + proton + Nicotinamide adenine dinucleotide - reduced → 6-methyl-heptanoyl-ACP + Nicotinamide adenine dinucleotide | cytoplasm | 1.3.1.9 | g.23309.CDS.1678 | -
EAR80x: enoyl-[acyl-carrier-protein] reductase (NADH) (n-C8:0) | proton + Nicotinamide adenine dinucleotide - reduced + trans-Oct-2-enoyl-[acyl-carrier protein] → Nicotinamide adenine dinucleotide + Octanoyl-ACP (n-C8:0ACP) | cytoplasm | 1.3.1.9 | g.23309.CDS.1678 | -
EAR8M9x: 8-methyl-trans-non-2-enoyl-ACPNAD+ oxidoreductase (A-specific) | 8-methyl-trans-non-2-enoyl-ACP + proton + Nicotinamide adenine dinucleotide - reduced → 8-methyl-nonanoyl-ACP + Nicotinamide adenine dinucleotide | cytoplasm | 1.3.1.9 | g.23309.CDS.1678 | -
FACOAL140: fatty-acid--CoA ligase (tetradecanoate) | ATP + Coenzyme A + tetradecanoate (n-C14:0) ⇌ AMP + Diphosphate + Tetradecanoyl-CoA (n-C14:0CoA) | cytoplasm | - | g.23309.CDS.630 or g.23309.CDS.34 | -
FACOAL160i: C160 Fatty Acid Activation | ATP + Coenzyme A + Hexadecanoate (n-C16:0) → AMP + Palmitoyl-CoA (n-C16:0CoA) + Diphosphate | cytoplasm | 6.2.1.3 | g.23309.CDS.34 or g.23309.CDS.630 | -
FACOAL161: Fatty-Acid- Coenzyme A Ligase (Hexadecenoate) | ATP + Coenzyme A + Hexadecenoate (n-C16:1) ⇌ AMP + Hexadecenoyl-CoA (n-C16:1CoA) + Diphosphate | cytoplasm | - | g.23309.CDS.630 or g.23309.CDS.34 | -
FACOAL180i: C180 Fatty Acid Activation | ATP + Coenzyme A + octadecanoate (n-C18:0) → AMP + Diphosphate + Stearoyl-CoA (n-C18:0CoA) | cytoplasm | 6.2.1.3 | g.23309.CDS.630 or g.23309.CDS.34 | -
FACOAL181i: C181 Fatty Acid Activation | ATP + Coenzyme A + octadecenoate (n-C18:1) → AMP + Octadecenoyl-CoA (n-C18:1CoA) + Diphosphate | cytoplasm | 6.2.1.3 | g.23309.CDS.630 or g.23309.CDS.34 | -
FACOALAI15: fatty-acid--CoA ligase (ANTEISO15) | ATP + Coenzyme A + Fatty acid (Anteiso-C15:0) ⇌ fa4coa,Anteiso-C15:0 CoA Anteisopentadecanoyl-CoA + AMP + Diphosphate | cytoplasm | 6.2.1.3 | g.23309.CDS.34 or g.23309.CDS.630 | -
FACOALAI17: fatty-acid--CoA ligase (ANTEISO17) | ATP + Coenzyme A + Fatty acid (Anteiso-C17:0) ⇌ fa12coa,Anteiso-C17:0 CoA Anteisoheptadecanoyl-CoA + AMP + Diphosphate | cytoplasm | 6.2.1.3 | g.23309.CDS.630 or g.23309.CDS.34 | -
FACOALI14: fatty-acid--CoA ligase (ISO14) | ATP + Coenzyme A + Fatty acid (Iso-C14:0) ⇌ AMP + fa1coa,Iso-C14:0 CoA Isotetradecanoyl-CoA + Diphosphate | cytoplasm | 6.2.1.3 | g.23309.CDS.34 or g.23309.CDS.630 | -
FACOALI15: fatty-acid--CoA ligase (ISO15) | ATP + Coenzyme A + Fatty acid (Iso-C15:0) ⇌ AMP + fa3coa,Iso-C15:0 CoA Isopentadecanoyl-CoA + Diphosphate | cytoplasm | 6.2.1.3 | g.23309.CDS.34 or g.23309.CDS.630 | -
FACOALI16: fatty-acid--CoA ligase (ISO16) | ATP + Coenzyme A + Fatty acid (iso-C16:0) ⇌ AMP + fa6coa,Iso-C16:0 CoA Isohexadecanoyl-CoA + Diphosphate | cytoplasm | 6.2.1.3 | g.23309.CDS.630 or g.23309.CDS.34 | -
FACOALI17: fatty-acid--CoA ligase (ISO17) | ATP + Coenzyme A + Fatty acid (Iso-C17:0) ⇌ AMP + fa11coa, Iso-C17:0 CoA Isoheptadecanoyl-CoA + Diphosphate | cytoplasm | 6.2.1.3 | g.23309.CDS.34 or g.23309.CDS.630 | -